Reactions with no subsystem in an organism that the file does not name (part 3 of 4)
Subsystem of Published model iJP815, a genome-scale metabolic model of an organism that the file does not name. It holds 803 reactions and 658 genes.

376. L-serine ammonia-lyase (IR03538)
   L-Serine -> Pyruvate + NH4+  (cytosol)
   Genes: PP0987 or PP3144 or PP3191 or PP4430 or PP5149 or PP0297 or PP3446

377. 5,10-Methylenetetrahydrofolate:NADP+ oxidoreductase (RR00771)
   NADP+ + 5,10-Methylenetetrahydrofolate <-> NADPH + H+ + 5,10-Methenyltetrahydrofolate  (cytosol)
   Genes: PP2265 or PP1945

378. S-Aminomethyldihydrolipoylprotein:(6S)-tetrahydrofolateaminomethyltransferase (ammonia-forming) (R) (IR08208)
   H2O + H+ + 5,10-Methenyltetrahydrofolate -> 5-Formyltetrahydrofolate  (cytosol)
   Genes: PP5194 or PP0986

379. 5'-Phosphoribosylglycinamide + 5,10-Methenyltetrahydrofolate +H2O >=< 5'-Phosphoribosyl-N-formylglycinamide + Tetrahydrofolate (IR02407)
   H2O + 5,10-Methenyltetrahydrofolate + 5'-Phosphoribosylglycinamide -> H+ + Tetrahydrofolate + 5'-Phosphoribosyl-N-formylglycinamide  (cytosol)
   Genes: PP1664

380. 5,10-Methenyltetrahydrofolate 5-hydrolase(decyclizing) (IR00902)
   H2O + 5,10-Methenyltetrahydrofolate -> 10-Formyltetrahydrofolate  (cytosol)
   Genes: PP2265 or PP1945

381. 10-Formyltetrahydrofolate amidohydrolase (IR00597)
   H2O + 10-Formyltetrahydrofolate -> Formate + H+ + Tetrahydrofolate  (cytosol)
   Genes: PP1943 or PP0327 or PP1367

382. 5-Methyltetrahydrofolate:NADP+ oxidoreductase (IR05151)
   NADH + H+ + 5,10-Methylenetetrahydrofolate -> NAD+ + 5-Methyltetrahydrofolate  (cytosol)
   Genes: PP4977

383. 5,10-Methylenetetrahydrofolate:3-methyl-2-oxobutanoatehydroxymethyltransferase (IR00776)
   H2O + 3-Methyl-2-oxobutanoate + 5,10-Methylenetetrahydrofolate -> Tetrahydrofolate + 2-Dehydropantoate  (cytosol)
   Genes: PP4699

384. (R)-Pantoate:NADP+ 2-oxidoreductase (RR01408)
   NADP+ + (R)-Pantoate <-> NADPH + H+ + 2-Dehydropantoate  (cytosol)
   Genes: PP1351 or PP4678 or PP2998 or PP2325

385. 5,10-Methylenetetrahydrofolate:dUMP C-methyltransferase (IR01158)
   5,10-Methylenetetrahydrofolate + dUMP -> dTMP + Dihydrofolate  (cytosol)
   Genes: PP5141

386. ATP:dTMP phosphotransferase (RR01151)
   ATP + dTMP <-> ADP + dTDP  (cytosol)

387. ATP:nucleoside-diphosphate phosphatransferase (RR01150)
   ATP + dTDP <-> ADP + dTTP  (cytosol)
   Genes: PP0849

388. dTTP:alpha-D-glucose-1-phosphate thymidylyltransferase (RR01292)
   H+ + D-Glucose 1-phosphate + dTTP <-> Pyrophosphate + dTDPglucose  (cytosol)
   Genes: PP1783

389. dTDPglucose 4-epimerase (RR01720)
   2 H+ + dTDPglucose <-> dTDPgalactose  (cytosol)
   Genes: PP3129 or PP0501

390. dTDPglucose >=< 4,6-Dideoxy-4-oxo-dTDP-D-glucose + H2O (IR03486)
   dTDPglucose -> H2O + 4,6-Dideoxy-4-oxo-dTDP-D-glucose  (cytosol)
   Genes: PP1785

391. 4,6-Dideoxy-4-oxo-dTDP-D-glucose >=<dTDP-4-dehydro-6-deoxy-L-mannose (RR03487)
   4,6-Dideoxy-4-oxo-dTDP-D-glucose <-> dTDP-4-dehydro-6-deoxy-L-mannose  (cytosol)
   Genes: PP0265 or PP1782

392. dTDP-4-dehydro-6-deoxy-D-glucose 3,5-epimerase (RR01605)
   H+ + 4,6-Dideoxy-4-oxo-dTDP-D-glucose <-> GDP-4-dehydro-6-deoxy-L-mannose  (cytosol)
   Genes: PP0265 or PP1782

393. dTDP-6-deoxy-L-mannose:NADP+ 4-oxidoreductase (R) (IR08488)
   NADPH + H+ + GDP-4-dehydro-6-deoxy-L-mannose -> NADP+ + GDP-6-deoxy-L-mannose  (cytosol)
   Genes: PP1784

394. Thymidylate 5'-phosphohydrolase (IR03716)
   H2O + dTMP -> Orthophosphate + Thymidine  (cytosol)
   Genes: PP1414 or PP1620 or PP2531

395. L-Threonine acetaldehyde-lyase (RR00446)
   L-Threonine <-> Glycine + Acetaldehyde  (cytosol)
   Genes: PP0321

396. 5-Phospho-D-ribosylamine:glycine ligase (ADP-forming) (RR02306)
   ATP + Glycine + 5-Phosphoribosylamine <-> ADP + Orthophosphate + H+ + 5'-Phosphoribosylglycinamide  (cytosol)
   Genes: PP4823

397. L-Allothreonine acetaldehyde-lyase (RR03255)
   L-Allothreonine <-> Glycine + Acetaldehyde  (cytosol)
   Genes: PP0321

398. Aminoacetic acid:oxygen oxidoreductase (deaminating) (IR00200)
   H2O + Oxygen + Glycine -> H2O2 + Glyoxylate + NH4+  (cytosol)
   Genes: PP0612

399. Ethanol:NAD+ oxidoreductase (RR00448)
   NAD+ + Ethanol <-> NADH + H+ + Acetaldehyde  (cytosol)
   Genes: PP1616 or PP3839

400. Acetaldehyde:NAD+ oxidoreductase (IR00411)
   H2O + NAD+ + Acetaldehyde -> NADH + Acetate + 2 H+  (cytosol)
   Genes: PP5278 or PP2589 or PP2680 or PP5258 or PP3463 or PP0545 or PP2694

401. 5-Aminopentanoate:2-oxoglutarate aminotransferase (IR01266)
   2-Oxoglutarate + 5-Aminopentanoate -> L-Glutamate + 5-Oxopentanoate  (cytosol)
   Genes: PP0214

402. Glutarate-semialdehyde:NAD+ oxidoreductase (IR01347)
   H2O + NAD+ + 5-Oxopentanoate -> NADH + 2 H+ + Glutarate  (cytosol)
   Genes: PP0213

403. Glutarate:CoA ligase (ADP-forming) (IR01348)
   ATP + CoA + Glutarate -> ADP + Orthophosphate + Glutaryl-CoA  (cytosol)

404. Glutaryl-CoA:dihydrolipoamide S-succinyltransferase (RR01489)
   H+ + Glutaryl-CoA + Dihydrolipoamide <-> CoA + S-Glutaryldihydrolipoamide  (cytosol)
   Genes: PP4188

405. Glutaryl-CoA:(acceptor) 2,3-oxidoreductase (decarboxylating) (IR01420)
   FAD + H+ + Glutaryl-CoA -> CO2 + Crotonoyl-CoA + FADH2  (cytosol)
   Genes: PP0158

406. (S)-3-Hydroxybutanoyl-CoA hydro-lyase (RR03886)
   (S)-3-Hydroxybutanoyl-CoA <-> H2O + Crotonoyl-CoA  (cytosol)
   Genes: PP2136 or PP3283 or PP3491 or PP2217 or PP4066 or PP1412 or PP1845 or PP4030

407. Butanoyl-CoA:NAD+ trans-2-oxidoreductase (RR00733)
   NAD+ + Butanoyl-CoA <-> NADH + H+ + Crotonoyl-CoA  (cytosol)
   Genes: PP4948

408. L-erythro-4-Hydroxyglutamate:2-oxoglutarate aminotransferase (IR04173)
   2-Oxoglutarate + H+ + L-erythro-4-Hydroxyglutamate -> L-Glutamate + D-4-Hydroxy-2-oxoglutarate  (cytosol)
   Genes: PP3721 or PP0858 or PP4692 or PP1872

409. D-Lysine:2-oxoglutarate aminotransferase (IR09746)
   2-Oxoglutarate + D-Lysine -> D-Glutamate + 6-Amino-2-oxohexanoate  (cytosol)

410. 6-Amino-2-oxohexanoate >=< delta1-Piperideine-2-carboxylate + H2O (RR02327)
   6-Amino-2-oxohexanoate <-> H2O + delta1-Piperideine-2-carboxylate  (cytosol)

411. L-Pipecolate:NAD+ 2-oxidoreductase (R) (IR05590)
   NADH + H+ + delta1-Piperideine-2-carboxylate -> NAD+ + L-Pipecolate  (cytosol)
   Genes: PP3591

412. L-Pipecolate:oxygen 1,6-oxidoreductase (IR01215)
   Oxygen + L-Pipecolate -> H2O2 + 2,3,4,5-Tetrahydropyridine-2-carboxylate  (cytosol)
   Genes: PP5257

413. 2,3,4,5-Tetrahydropyridine-2-carboxylate + H2O >=<L-2-Aminoadipate 6-semialdehyde (RR01284)
   H2O + 2,3,4,5-Tetrahydropyridine-2-carboxylate <-> L-2-Aminoadipate 6-semialdehyde  (cytosol)

414. L-2-Aminoadipate-6-semialdehyde:NAD+ 6-oxidoreductase (IR01758)
   H2O + NAD+ + L-2-Aminoadipate 6-semialdehyde -> NADH + H+ + L-2-Aminoadipate  (cytosol)
   Genes: PP5258

415. L-2-Aminoadipate:2-oxoglutarate aminotransferase (IR01087)
   2-Oxoglutarate + H+ + L-2-Aminoadipate -> L-Glutamate + 2-Oxoadipate  (cytosol)

416. 2-Oxoadipate:lipoamde 2-oxidoreductase(decarboxylating andacceptor-succinylating) (IR03796)
   NAD+ + CoA + 2-Oxoadipate -> NADH + CO2 + 2 H+ + Glutaryl-CoA  (cytosol)
   Genes: PP4189

417. 2-Oxoadipate:lipoamde 2-oxidoreductase(decarboxylating andacceptor-succinylating) (IR01088)
   Lipoamide + 2-Oxoadipate -> CO2 + S-Glutaryldihydrolipoamide  (cytosol)
   Genes: PP4189

418. Taurine, 2-oxoglutarate:O2 oxidoreductase (sulfite-forming) (IR02774)
   Oxygen + 2-Oxoglutarate + Taurine -> CO2 + Succinate + H+ + Sulfite + Aminoacetaldehyde  (cytosol)
   Genes: PP0169 or PP0230

419. Hydrogen-sulfide:NADP+ oxidoreductase (RR00529)
   3 H2O + 3 NADP+ + Hydrogen sulfide <-> 3 NADPH + 5 H+ + Sulfite  (cytosol)
   Genes: PP0860 and PP2371

420. Putrescine:2-oxoglutarate aminotransferase (IR03607)
   2-Oxoglutarate + Putrescine -> L-Glutamate + 4-Aminobutanal  (cytosol)
   Genes: PP4223

421. 4-Aminobutyraldehyde:NAD+ oxidoreductase (IR01097)
   H2O + NADP+ + 4-Aminobutanal -> NADPH + 2 H+ + 4-Aminobutanoate  (cytosol)
   Genes: PP5278 or PP2589 or PP2680 or PP5258 or PP3463 or PP0545 or PP2694

422. 3-Sulfino-L-alanine:2-oxoglutarate aminotransferase (IR01516)
   2-Oxoglutarate + 2 H+ + 3-Sulfino-L-alanine -> Glutamate + 3-Sulfinylpyruvate  (cytosol)
   Genes: PP3721 or PP0858 or PP4692 or PP1872

423. (5-Glutamyl)-peptide:amino-acid 5-glutamyltransferase (IR02225)
   Glutamate + 3-Cyano-L-alanine -> H2O + CO2 + gamma-Glutamyl-beta-aminopropiononitrile  (cytosol)
   Genes: PP4659 or PP3535

424. Adenosyl cobyrinate hexaamide + 1-Aminopropan-2-ol >=<Adenosyl cobinamide (IR02690)
   (R)-1-Aminopropan-2-ol + Adenosyl cobyrinate hexaamide -> H2O + H+ + Adenosyl cobinamide  (cytosol)
   Genes: PP1675

425. Adenosylcobyric acid:(R)-1-aminopropan-2-yl phosphate ligase (IR03493)
   ATP + D-1-Aminopropan-2-ol O-phosphate + Adenosyl cobyrinate hexaamide -> ADP + Orthophosphate + 5 H+ + Adenosyl cobinamide phosphate  (cytosol)
   Genes: PP1675

426. 1-(5'-Phosphoribosyl)-5-amino-4-imidazolecarboxamide +L-Glutamate + D-erythro-1-(Imidazol-4-yl)glycerol 3-phosphate >=< N-(5'-Phospho-D-1'-ribulosylformimino)-5-amino-1-(5''-phospho-D-ribosyl)-4-imidazolecarboxamide + L-Glutamine (R) (IR06875)
   L-Glutamine + N-(5'-Phospho-D-1'-ribulosylformimino)-5-amino-1-(5''-phospho-D-ribosyl)-4-imidazolecarboxamide -> L-Glutamate + H+ + D-erythro-1-(Imidazol-4-yl)glycerol 3-phosphate + 1-(5'-Phosphoribosyl)-5-amino-4-imidazolecarboxamide  (cytosol)
   Genes: PP0290 and PP0293

427. D-erythro-1-(Imidazol-4-yl)glycerol 3-phosphate hydro-lyase (IR01996)
   D-erythro-1-(Imidazol-4-yl)glycerol 3-phosphate -> H2O + 3-(Imidazol-4-yl)-2-oxopropyl phosphate  (cytosol)
   Genes: PP0289

428. Carbon-dioxide:L-glutamine amido-ligase (ADP-forming,carbamate-phosphorylating) (IR00316)
   H2O + 2 ATP + L-Glutamine + HCO3- -> 2 ADP + Orthophosphate + L-Glutamate + 2 H+ + Carbamoyl phosphate  (cytosol)
   Genes: PP4724 and PP4723

429. Carbamoyl-phosphate:L-aspartate carbamoyltransferase (IR03648)
   L-Aspartate + Carbamoyl phosphate -> Orthophosphate + H+ + N-Carbamoyl-L-aspartate  (cytosol)
   Genes: PP4998

430. (S)-Dihydroorotate amidohydrolase (RR01103)
   H2O + (S)-Dihydroorotate <-> H+ + N-Carbamoyl-L-aspartate  (cytosol)
   Genes: PP1086 or PP4999

431. UTP:ammonia ligase(ADP-forming) (IR00314)
   H2O + ATP + L-Glutamine + UTP -> ADP + Orthophosphate + L-Glutamate + CTP + 2 H+  (cytosol)
   Genes: PP1610

432. CTP aminohydrolase (IR00309)
   H2O + CTP + H+ -> UTP + NH4+  (cytosol)
   Genes: PP1100

433. ATP:nucleoside-diphosphate phosphatransferase (RR00109)
   ATP + UDP <-> ADP + UTP  (cytosol)
   Genes: PP0849

434. UTP:alpha-D-glucose-1-phosphate uridylyltransferase (RR00146)
   UTP + H+ + D-Glucose 1-phosphate <-> Pyrophosphate + UDPglucose  (cytosol)
   Genes: PP3821

435. UDPglucose 4-epimerase (RR00147)
   UDPglucose <-> UDP-D-galactose  (cytosol)
   Genes: PP3129 or PP0501

436. UDPglucose:NAD+ oxidoreductase (IR00144)
   H2O + 2 NAD+ + UDPglucose -> 2 NADH + 3 H+ + UDPglucuronate  (cytosol)
   Genes: PP2926

437. L-Glutamine amidohydrolase (IR00122)
   H2O + L-Glutamine -> L-Glutamate + NH4+  (cytosol)
   Genes: PP2453

438. Hydrogenobyrinate + 2 L-Glutamine + 2 ATP + 2 H2O >=<Hydrogenobyrinate a,c diamide + 2 Orthophosphate + 2 L-Glutamate +2 ADP (IR02688)
   2 H2O + 2 ATP + 2 L-Glutamine + Hydrogenobyrinate -> 2 ADP + 2 Orthophosphate + 2 L-Glutamate + 2 H+ + Hydrogenobyrinate a,c diamide  (cytosol)
   Genes: PP1673

439. Hydrogenobyrinate a,c diamide + Cobalt + ATP >=<Cob(II)yrinate a,c diamide + Orthophosphate + ADP (IR02691)
   H2O + ATP + Cobalt + Hydrogenobyrinate a,c diamide -> ADP + Orthophosphate + Cob(II)yrinate a,c diamide  (cytosol)
   Genes: PP3507

440. L-Aspartate:L-glutamine amido-ligase (AMP-forming) (IR00318)
   H2O + ATP + L-Aspartate + L-Glutamine -> Pyrophosphate + AMP + L-Glutamate + H+ + L-Asparagine  (cytosol)
   Genes: PP1750

441. L-Asparagine amidohydrolase (IR00250)
   H2O + L-Asparagine -> L-Aspartate + NH4+  (cytosol)
   Genes: PP2453 or PP0495 or PP1160

442. L-Aspartic acid:oxygen oxidoreductase (deaminating) (IR00193)
   H2O + Oxygen + L-Aspartate -> H2O2 + Oxaloacetate + NH4+  (cytosol)
   Genes: PP1426

443. L-Aspartate + Oxygen >=< Iminoaspartate + H2O2 (IR00246)
   Oxygen + L-Aspartate -> H2O2 + Iminoaspartate  (cytosol)
   Genes: PP1426

444. L-Aspartate 1-carboxy-lyase (IR00254)
   L-Aspartate + H+ -> CO2 + beta-Alanine  (cytosol)

445. (R)-Pantoate:beta-alanine ligase (AMP-forming) (IR01409)
   ATP + beta-Alanine + (R)-Pantoate -> Pyrophosphate + AMP + H+ + Pantothenate  (cytosol)
   Genes: PP4700

446. ATP:pantothenate 4'-phosphotransferase (IR03881)
   ATP + Pantothenate -> ADP + H+ + D-4'-Phosphopantothenate  (cytosol)

447. L-Aspartate ammonia-lyase (IR00255)
   L-Aspartate -> Fumarate + NH4+  (cytosol)
   Genes: PP5338

448. ATP:L-aspartate 4-phosphotransferase (IR00245)
   ATP + L-Aspartate -> ADP + 4-Phospho-L-aspartate  (cytosol)
   Genes: PP4473

449. L-Aspartate-4-semialdehyde:NADP+ oxidoreductase (phosphorylating) (RR03822)
   NADP+ + Orthophosphate + L-Aspartate 4-semialdehyde <-> NADPH + H+ + 4-Phospho-L-aspartate  (cytosol)
   Genes: PP1992 or PP1989

450. Nicotinate-nucleotide:dimethylbenzimidazolephospho-D-ribosyltransferase (IR02308)
   Nicotinate D-ribonucleotide + Dimethylbenzimidazole -> H+ + Nicotinate + N1-(5-Phospho-alpha-D-ribosyl)-5,6-dimethylbenzimidazole  (cytosol)
   Genes: PP1679

451. D-Glyceraldehyde:NAD+ oxidoreductase (IR00973)
   H2O + NAD+ + D-Glyceraldehyde -> NADH + 2 H+ + D-Glycerate  (cytosol)
   Genes: PP5278 or PP2589 or PP2680 or PP5258 or PP3463 or PP0545 or PP2694

452. D-Glycerate:NADP+ 2-oxidoreductase (RR03641)
   NAD+ + D-Glycerate <-> NADH + H+ + Hydroxypyruvate  (cytosol)
   Genes: PP4300 or PP0762

453. Hydroxypyruvate ketol-isomerase (IR03645)
   Hydroxypyruvate -> 2-Hydroxy-3-oxopropanoate  (cytosol)
   Genes: PP4298

454. ATP:(R)-glycerate 3-phosphotransferase (IR03677)
   ATP + D-Glycerate -> ADP + H+ + 3-Phospho-D-glycerate  (cytosol)
   Genes: PP3178

455. 2-Phospho-D-glycerate 2,3-phosphomutase (RR03681)
   2-Phospho-D-glycerate <-> 3-Phospho-D-glycerate  (cytosol)
   Genes: PP1777 or PP3578 or PP5056 or PP5288

456. 3-Phospho-D-glycerate:NAD+ 2-oxidoreductase (RR03676)
   NAD+ + 3-Phospho-D-glycerate <-> NADH + H+ + 3-Phosphonooxypyruvate  (cytosol)
   Genes: PP5155 or PP2533

457. G3PD5 (IR04362)
   sn-Glycerol 3-phosphate + Ubiquinone-8 -> Dihydroxyacetone phosphate + Ubiquinol-8  (cytosol)
   Genes: PP1073

458. sn-Glycerol-3-phosphate:(acceptor) 2-oxidoreductase (IR00523)
   FAD + sn-Glycerol 3-phosphate -> Dihydroxyacetone phosphate + FADH2  (cytosol)
   Genes: PP1073

459. Phosphatidic acid synthase (Ecoli) - mod (IR10114)
   50 sn-Glycerol 3-phosphate + 2 Myristoyl-ACP (n-C14:0ACP) + 36 Palmitoyl-ACP (n-C16:0ACP) + 5 cis-7-tetradecenoyl-acp + 7 cis-9-hexadecenoyl-acp + 50 cis-11-octadecenoyl-acp -> 100 acyl carrier protein + phosphatidate (E.coli) **  (cytosol)

460. ATP:CMP phosphotransferase (RR00268)
   ATP + CMP <-> ADP + CDP  (cytosol)
   Genes: PP1771

461. RNDR3 (IR04343)
   CDP + Reduced thioredoxin -> H2O + dCDP + Oxidized thioredoxin  (cytosol)
   Genes: PP1179 and PP1177

462. ATP:CMP phosphotransferase (RR00910)
   ATP + dCMP <-> ADP + dCDP  (cytosol)
   Genes: PP1771

463. ATP:nucleoside-diphosphate phosphatransferase (RR01290)
   ATP + dCDP <-> ADP + dCTP  (cytosol)
   Genes: PP0849

464. dCTP aminohydrolase (IR01289)
   H2O + H+ + dCTP -> dUTP + NH4+  (cytosol)
   Genes: PP1100

465. ATP:nucleoside-diphosphate phosphatransferase (RR01295)
   ATP + dUDP <-> ADP + dUTP  (cytosol)
   Genes: PP0849

466. dUTP nucleotidohydrolase (IR01157)
   H2O + dUTP -> Pyrophosphate + H+ + dUMP  (cytosol)
   Genes: PP5286

467. ATP:dTMP phosphotransferase (RR01155)
   ATP + dUMP <-> ADP + dUDP  (cytosol)
   Genes: PP1593

468. dUMP + H2O >=< Deoxyuridine + Orthophosphate (IR01159)
   H2O + dUMP -> Orthophosphate + Deoxyuridine  (cytosol)
   Genes: PP1414 or PP1620 or PP2531

469. TRDR (IR04369)
   NADPH + H+ + Oxidized thioredoxin -> NADP+ + Reduced thioredoxin  (cytosol)
   Genes: PP0786

470. RNDR1 (IR04340)
   ADP + Reduced thioredoxin -> H2O + dADP + Oxidized thioredoxin  (cytosol)
   Genes: PP1179 and PP1177

471. ATP:AMP phosphotransferase (RR03698)
   ATP + dAMP <-> ADP + dADP  (cytosol)
   Genes: PP1506

472. phosphoadenylyl-sulfate reductase (thioredoxin) (IR04302)
   3'-Phosphoadenylyl sulfate + Reduced thioredoxin -> Adenosine 3',5'-bisphosphate + 2 H+ + Sulfite + Oxidized thioredoxin  (cytosol)
   Genes: PP2328

473. Adenosine 3',5'-bisphosphate 3'(2')-phosphohydrolase (IR03510)
   H2O + Adenosine 3',5'-bisphosphate -> Orthophosphate + AMP  (cytosol)

474. RNDR4 (IR04342)
   UDP + Reduced thioredoxin -> H2O + dUDP + Oxidized thioredoxin  (cytosol)
   Genes: PP1179 and PP1177

475. RNDR2 (IR04341)
   GDP + Reduced thioredoxin -> H2O + dGDP + Oxidized thioredoxin  (cytosol)
   Genes: PP1179 and PP1177

476. ATP:(d)GMP phosphotransferase (RR01147)
   ATP + dGMP <-> ADP + dGDP  (cytosol)
   Genes: PP5296

477. dodecanoyl-[acyl-carrier-protein]:malonyl-[acyl-carrier-protein] C-acyltransferase (decarboxylating) (IR04318)
   NADPH + 2 H+ + Dodecanoyl-ACP (n-C12:0ACP) + Malonyl-[acyl-carrier protein] -> NADP+ + CO2 + R-3-hydroxy-myristoyl-ACP + acyl carrier protein  (cytosol)
   Genes: PP1916 or PP4545 or PP2795 or PP3553 or PP3303 or PP4379 or PP4175

478. (3R)-3-Hydroxymyristoyl-[acyl-carrier-protein] hydro-lyase (IR09651)
   R-3-hydroxy-myristoyl-ACP -> H2O + Tetradecenoyl-ACP (n-C14:1ACP)  (cytosol)
   Genes: PP2795 or PP3553

479. Myristoyl-[acyl-carrier protein] synthase (IR09644)
   NADH + H+ + Tetradecenoyl-ACP (n-C14:1ACP) -> NAD+ + Myristoyl-ACP (n-C14:0ACP)  (cytosol)
   Genes: PP2795 or PP3553

480. Tetradecanoyl-[acyl-carrier-protein]:malonyl-[acyl-carrier-protein]  C-acyltransferase (IR09680)
   H+ + Malonyl-[acyl-carrier protein] + Myristoyl-ACP (n-C14:0ACP) -> CO2 + acyl carrier protein + 3-Oxohexadecanoyl-[acyl-carrier protein]  (cytosol)
   Genes: PP1916 or PP4545 or PP2795 or PP3553 or PP3303 or PP4379 or PP4175

481. (3R)-3-Hydroxyhexadecanoyl-[acyl-carrier-protein]:NADP+ oxidoreductase (IR09681)
   NADPH + H+ + 3-Oxohexadecanoyl-[acyl-carrier protein] -> NADP+ + R-3-hydroxy-hexadecanoyl-ACP  (cytosol)
   Genes: PP1914 or PP2795 or PP0581 or PP2540 or PP3553 or PP2783

482. (3R)-3-Hydroxyhexadecanoyl-[acyl-carrier-protein] hydro-lyase (IR09682)
   R-3-hydroxy-hexadecanoyl-ACP -> H2O + Hexadecenoyl-ACP (n-C16:1ACP)  (cytosol)
   Genes: PP2795 or PP3553

483. Palmitoyl-[acyl-carrier protein] synthase (IR09683)
   NADH + H+ + Hexadecenoyl-ACP (n-C16:1ACP) -> NAD+ + Palmitoyl-ACP (n-C16:0ACP)  (cytosol)
   Genes: PP2795 or PP3553

484. Hexadecanoyl-[acyl-carrier-protein]:malonyl-[acyl-carrier-protein]  C-acyltransferase (IR09684)
   H+ + Malonyl-[acyl-carrier protein] + Palmitoyl-ACP (n-C16:0ACP) -> CO2 + acyl carrier protein + 3-Oxooctadecanoyl-[acyl-carrier protein]  (cytosol)
   Genes: PP1916 or PP4545 or PP2795 or PP3553 or PP3303 or PP4379 or PP4175

485. (3R)-3-Hydroxyhexadecanoyl-[acyl-carrier-protein]:NADP+ oxidoreductase (IR09685)
   NADPH + H+ + 3-Oxooctadecanoyl-[acyl-carrier protein] -> NADP+ + R-3-hydroxy-octadecanoyl-ACP  (cytosol)
   Genes: PP1914 or PP2795 or PP0581 or PP2540 or PP3553 or PP2783

486. (3R)-3-Hydroxyoctadecanoyl-[acyl-carrier-protein] hydro-lyase (IR09686)
   R-3-hydroxy-octadecanoyl-ACP -> H2O + Octadecenoyl-ACP (n-C18:1ACP)  (cytosol)
   Genes: PP2795 or PP3553

487. Octadecanoyl-[acyl-carrier protein] synthase (IR09687)
   NADH + H+ + Octadecenoyl-ACP (n-C18:1ACP) -> NAD+ + Octadecanoyl-ACP  (cytosol)
   Genes: PP2795 or PP3553

488. (3R)-3-Hydroxydecanoyl-[acyl-carrier-protein]-3,4-hydro-lyase (IR09688)
   (R)-3-Hydroxydecanoyl-[acyl-carrier protein] -> H2O + cis-3-Decenoyl-[acyl-carrier protein]  (cytosol)
   Genes: PP2795 or PP3553

489. cis-3-Decenoyl-[acyl-carrier protein]:malonyl-[acyl-carrier-protein] C-acyltransferase (IR09689)
   H+ + Malonyl-[acyl-carrier protein] + cis-3-Decenoyl-[acyl-carrier protein] -> CO2 + acyl carrier protein + cis-3-oxo-dodec-5-enoyl-ACP  (cytosol)
   Genes: PP1916 or PP4545 or PP2795 or PP3553 or PP3303 or PP4379 or PP4175

490. (3R)-3-Hydroxy-cis-dodec-5-enoyl-[acyl-carrier-protein]:NADP+ oxidoreductase (IR09690)
   NADPH + H+ + cis-3-oxo-dodec-5-enoyl-ACP -> NADP+ + R-3-hydroxy-(5Z)-dodecenoyl-ACP  (cytosol)
   Genes: PP1914 or PP2795 or PP0581 or PP2540 or PP3553 or PP2783

491. (3R)-3-Hydroxy-cis-dodec-5-enoyl-[acyl-carrier-protein] hydro-lyase (IR09691)
   R-3-hydroxy-(5Z)-dodecenoyl-ACP -> H2O + trans,cis-Dodec-2,5-dienoyl-acp  (cytosol)
   Genes: PP2795 or PP3553

492. trans,cis-Dodec-2,5-dienoyl-acp 2-reductase (IR09692)
   NADH + H+ + trans,cis-Dodec-2,5-dienoyl-acp -> NAD+ + cis-5-dodecenoyl-acp  (cytosol)
   Genes: PP2795 or PP3553

493. cis-5-dodecenoyl-[acyl-carrier protein]:malonyl-[acyl-carrier-protein] C-acyltransferase (IR09693)
   H+ + Malonyl-[acyl-carrier protein] + cis-5-dodecenoyl-acp -> CO2 + acyl carrier protein + cis-3-oxo-tetradec-7-enoyl-ACP  (cytosol)
   Genes: PP1916 or PP4545 or PP2795 or PP3553 or PP3303 or PP4379 or PP4175

494. (3R)-3-Hydroxy-cis-tetradec-7-enoyl-[acyl-carrier-protein]:NADP+ oxidoreductase (IR09694)
   NADPH + H+ + cis-3-oxo-tetradec-7-enoyl-ACP -> NADP+ + R-3-hydroxy-(7Z)-tetradecenoyl-ACP  (cytosol)
   Genes: PP1914 or PP2795 or PP0581 or PP2540 or PP3553 or PP2783

495. (3R)-3-Hydroxy-cis-tetradec-7-enoyl-[acyl-carrier-protein] hydro-lyase (IR09695)
   R-3-hydroxy-(7Z)-tetradecenoyl-ACP -> H2O + trans,cis-tetradec-2,7-dienoyl-acp  (cytosol)
   Genes: PP2795 or PP3553

496. trans,cis-tetradec-2,7-dienoyl-acp 2-reductase (IR09696)
   NADH + H+ + trans,cis-tetradec-2,7-dienoyl-acp -> NAD+ + cis-7-tetradecenoyl-acp  (cytosol)
   Genes: PP2795 or PP3553

497. cis-7-tetradecenoyl-[acyl-carrier protein]:malonyl-[acyl-carrier-protein] C-acyltransferase (IR09697)
   Malonyl-[acyl-carrier protein] + cis-7-tetradecenoyl-acp -> CO2 + H+ + acyl carrier protein + cis-3-oxo-hexadec-9-enoyl-ACP  (cytosol)
   Genes: PP1916 or PP4545 or PP2795 or PP3553 or PP3303 or PP4379 or PP4175

498. (3R)-3-Hydroxy-cis-hexadec-9-enoyl-[acyl-carrier-protein]:NADP+ oxidoreductase (IR09698)
   NADPH + H+ + cis-3-oxo-hexadec-9-enoyl-ACP -> NADP+ + R-3-hydroxy-(9Z)-hexadecenoyl-ACP  (cytosol)
   Genes: PP1914 or PP2795 or PP0581 or PP2540 or PP3553 or PP2783

499. (3R)-3-Hydroxy-cis-hexadec-9-enoyl-[acyl-carrier-protein] hydro-lyase (IR09699)
   R-3-hydroxy-(9Z)-hexadecenoyl-ACP -> H2O + trans,cis-hexadec-2,9-dienoyl-acp  (cytosol)
   Genes: PP2795 or PP3553

500. trans,cis-hexadec-2,9-dienoyl-acp 2-reductase (IR09700)
   NADH + H+ + trans,cis-hexadec-2,9-dienoyl-acp -> NAD+ + cis-9-hexadecenoyl-acp  (cytosol)
   Genes: PP2795 or PP3553

501. cis-9-hexadecenoyl-[acyl-carrier protein]:malonyl-[acyl-carrier-protein] C-acyltransferase (IR09701)
   H+ + Malonyl-[acyl-carrier protein] + cis-9-hexadecenoyl-acp -> CO2 + acyl carrier protein + cis-3-oxo-oxadec-11-enoyl-ACP  (cytosol)
   Genes: PP1916 or PP4545 or PP2795 or PP3553 or PP3303 or PP4379 or PP4175

502. (3R)-3-Hydroxy-cis-octadec-11-enoyl-[acyl-carrier-protein]:NADP+ oxidoreductase (IR09702)
   NADPH + H+ + cis-3-oxo-oxadec-11-enoyl-ACP -> NADP+ + R-3-hydroxy-(11Z)-octadecenoyl-ACP  (cytosol)
   Genes: PP1914 or PP2795 or PP0581 or PP2540 or PP3553 or PP2783

503. (3R)-3-Hydroxy-cis-octadec-11-enoyl-[acyl-carrier-protein] hydro-lyase (IR09703)
   R-3-hydroxy-(11Z)-octadecenoyl-ACP -> H2O + trans,cis-octadec-2,11-dienoyl-acp  (cytosol)
   Genes: PP2795 or PP3553

504. trans,cis-octadec-2,11-dienoyl-acp 2-reductase (IR09704)
   NADH + H+ + trans,cis-octadec-2,11-dienoyl-acp -> NAD+ + cis-11-octadecenoyl-acp  (cytosol)
   Genes: PP2795 or PP3553

505. (3R)-3-Hydroxytetradecanoyl-[acyl-carrier-protein]:NADP+ oxidoreductase (IR09653)
   NADPH + H+ + 3-Oxotetradecanoyl-[acyl-carrier protein] -> NADP+ + R-3-hydroxy-myristoyl-ACP  (cytosol)
   Genes: PP1914 or PP2795 or PP0581 or PP2540 or PP3553 or PP2783

506. Precorrin-6Y:NADP+ oxidoreductase (R) (IR07023)
   NADPH + H+ + Precorrin 6X -> NADP+ + Precorrin 6Y  (cytosol)
   Genes: PP4832

507. 3-Dimethylubiquinonol 3-methyltransferase (IR04300)
   S-Adenosyl-L-methionine + 2-Octaprenyl-3-methyl-5-hydroxy-6-methoxy-1,4-benzoquinol -> S-Adenosyl-L-homocysteine + H+ + Ubiquinol-8  (cytosol)
   Genes: PP1765

508. S-Adenosyl-L-methionine carboxy-lyase (IR03500)
   S-Adenosyl-L-methionine + H+ -> CO2 + S-Adenosylmethioninamine  (cytosol)

509. S-Adenosylmethioninamine:putrescine 3-aminopropyltransferase (IR03784)
   Putrescine + S-Adenosylmethioninamine -> H+ + 5'-Methylthioadenosine + Spermidine  (cytosol)

510. Methylthioadenosine methylthioribohydrolase (IR03651)
   H2O + 5'-Methylthioadenosine -> Adenine + 5-Methylthio-D-ribose  (cytosol)
   Genes: PP3254

511. ATP:S5-methyl-5-thio-D-ribose 1-phosphotransferase (IR02305)
   ATP + 5-Methylthio-D-ribose -> ADP + H+ + 5-Methylthio-D-ribose 1-phosphate  (cytosol)

512. 5-Methylthio-5-deoxy-D-ribose-1-phosphate ketol-isomerase (RR02464)
   5-Methylthio-D-ribose 1-phosphate <-> 5-Methylthio-5-deoxy-D-ribulose 1-phosphate  (cytosol)
   Genes: PP1766

513. MDRPD (IR04238)
   5-Methylthio-5-deoxy-D-ribulose 1-phosphate -> H2O + 2,3-diketo5-methylthio-1-phosphopentane  (cytosol)

514. DKMPPD (IR04240)
   H2O + Oxygen + 2,3-diketo5-methylthio-1-phosphopentane -> Orthophosphate + Formate + 2 H+ + 2-keto-4-methylthiobutyrate  (cytosol)

515. S-Adenosyl-L-methionine:8-amino-7-oxononanoate aminotransferase (IR01841)
   S-Adenosyl-L-methionine + 8-Amino-7-oxononanoate -> 7,8-Diaminononanoate + S-Adenosyl-4-methylthio-2-oxobutanoate  (cytosol)
   Genes: PP4984

516. 7,8-Diaminononanoate:carbon-dioxide cyclo-ligase (IR01805)
   ATP + CO2 + 7,8-Diaminononanoate -> ADP + Orthophosphate + 3 H+ + Dethiobiotin  (cytosol)
   Genes: PP0366

517. Dethiobiotin:sulfur sulfurtransferase (IR00700)
   Sulfur + Dethiobiotin -> 2 H+ + Biotin  (cytosol)
   Genes: PP0362

518. Biotin:CoA ligase (AMP-forming) (IR00696)
   ATP + H+ + Biotin -> Pyrophosphate + Biotinyl-5'-AMP  (cytosol)
   Genes: PP0437

519. uroporphyrinogen methyltransferase (IR04287)
   2 S-Adenosyl-L-methionine + Uroporphyrinogen III -> 2 S-Adenosyl-L-homocysteine + H+ + Sirohydrochlorin  (cytosol)
   Genes: PP0188 or PP3999 or PP2090

520. S-adenosylmethione:2-demethylmenaquinone methyltransferase (IR04289)
   S-Adenosyl-L-methionine + 2-Demethylmenaquinone 8 -> S-Adenosyl-L-homocysteine + H+ + Menaquinone 8  (cytosol)
   Genes: PP5011

521. IR02607
   S-Adenosyl-L-methionine + 2-Octaprenyl-6-methoxy-1,4-benzoquinone -> S-Adenosyl-L-homocysteine + H+ + 2-Octaprenyl-3-methyl-6-methoxy-1,4-benzoquinone  (cytosol)
   Genes: PP5011

522. 2-Octaprenyl-3-methyl-6-methoxy-1,4-benzoquinol hydroxylase (IR08933)
   Oxygen + 2 2-Octaprenyl-3-methyl-6-methoxy-1,4-benzoquinone -> 2 2-Octaprenyl-3-methyl-5-hydroxy-6-methoxy-1,4-benzoquinol  (cytosol)
   Genes: PP5197

523. 2-Octaprenyl-6-hydroxyphenol + S-Adenosyl-L-methionine >=<2-Octaprenyl-6-methoxyphenol + S-Adenosyl-L-homocysteine (IR02605)
   S-Adenosyl-L-methionine + 2-Octaprenyl-6-hydroxyphenol -> S-Adenosyl-L-homocysteine + H+ + 2-Octaprenyl-6-methoxyphenol  (cytosol)
   Genes: PP1765

524. 2-octaprenyl-6-methoxyphenol hydroxylase (IR02606)
   NADPH + Oxygen + H+ + 2-Octaprenyl-6-methoxyphenol -> H2O + NADP+ + 2-Octaprenyl-6-methoxy-1,4-benzoquinone  (cytosol)
   Genes: PP5199

525. Adenosine aminohydrolase (IR03708)
   H2O + H+ + Adenosine -> Inosine + NH4+  (cytosol)
   Genes: PP0591

526. Adenosine ribohydrolase (IR00791)
   H2O + Adenosine -> D-Ribose + Adenine  (cytosol)
   Genes: PP2460

527. Xanthine:NAD+ oxidoreductase (IR00984)
   H2O + NAD+ + Hypoxanthine -> NADH + H+ + Xanthine  (cytosol)
   Genes: PP4279 and PP4278

528. N2-Succinyl-L-glutamate 5-semialdehyde:NAD+ oxidoreductase (RR04170)
   H2O + NAD+ + N2-Succinyl-L-glutamate 5-semialdehyde <-> NADH + 2 H+ + N2-Succinyl-L-glutamate  (cytosol)
   Genes: PP4478

529. N2-Succinyl-L-glutamate + H2O >=< L-Glutamate + Succinate (IR00222)
   H2O + N2-Succinyl-L-glutamate -> L-Glutamate + Succinate  (cytosol)
   Genes: PP4475

530. L-Arginine iminohydrolase (IR00296)
   H2O + L-Arginine -> L-Citrulline + NH4+  (cytosol)
   Genes: PP1001

531. L-Arginine carboxy-lyase (IR00307)
   L-Arginine + H+ -> CO2 + Agmatine  (cytosol)
   Genes: PP0567

532. Agmatine amidinohydrolase (IR03609)
   H2O + Agmatine -> Urea + Putrescine  (cytosol)
   Genes: PP2196 or PP4523

533. Urea amidohydrolase (IR00095)
   H2O + 2 H+ + Urea -> CO2 + 2 NH4+  (cytosol)
   Genes: PP2844 and PP2843 and PP2845

534. L-Ornithine ammonia-lyase(cyclizing) (IR00374)
   L-Ornithine -> L-Proline + NH4+  (cytosol)
   Genes: PP4431 or PP3190 or PP3533

535. L-Proline:NADP+ 5-oxidoreductase (RR00795)
   NADP+ + L-Proline <-> NADPH + 2 H+ + (S)-1-Pyrroline-5-carboxylate  (cytosol)
   Genes: PP5095

536. L-Glutamate 5-semialdehyde >=< (S)-1-Pyrroline-5-carboxylate + H2O (RR01903)
   L-Glutamate 5-semialdehyde <-> H2O + H+ + (S)-1-Pyrroline-5-carboxylate  (cytosol)

537. Ornithine Decarboxylase (IR08934)
   L-Ornithine + H+ -> CO2 + Putrescine  (cytosol)
   Genes: PP0864

538. 3-Oxopropanoate:NAD+ oxidoreductase (decarboxylating,CoA-acetylating) (IR00406)
   NAD+ + CoA + 3-Oxopropanoate -> NADH + CO2 + Acetyl-CoA  (cytosol)
   Genes: PP0597 or PP4667

539. Succinate-semialdehyde:NADP+ oxidoreductase (IR00414)
   H2O + NADP+ + Succinate semialdehyde -> NADPH + Succinate + 2 H+  (cytosol)
   Genes: PP4422 or PP2488 or PP0213

540. L-Alanine racemase (RR00214)
   L-Alanine <-> D-Alanine  (cytosol)
   Genes: PP3722 or PP5269

541. D-alanine-D-alanine ligase (RR08885)
   ATP + 2 D-Alanine <-> ADP + Orthophosphate + H+ + D-Alanyl-D-alanine  (cytosol)
   Genes: PP1339 or PP4346

542. UDP-N-acetylmuramoyl-L-alanyl-D-glutamyl-L-lysine:alanyl-D-alanineligase (ADP-forming) (IR02503)
   ATP + D-Alanyl-D-alanine + UDP-N-acetylmuramoyl-L-alanyl-D-glutamyl-L-lysine -> ADP + Orthophosphate + H+ + UDP-N-acetylmuramoyl-L-alanyl-D-glutamyl-L-lysyl-D-alanyl-D-alanine  (cytosol)
   Genes: PP1333

543. UDP-N-acetylmuramoyl-L-alanyl-D-glutamyl-L-lysine:alanyl-D-alanineligase (ADP-forming) (IR02504)
   ATP + D-Alanyl-D-alanine + UDP-N-acetylmuramoyl-L-alanyl-gamma-D-glutamyl-L-lysine -> ADP + Orthophosphate + H+ + UDPMurAc(oyl-L-Ala-D-gamma-Glu-L-Lys-D-Ala-D-Ala)  (cytosol)
   Genes: PP1333

544. 6-Carboxyhexanoyl-CoA:L-alanine C-carboxyhexanoyltransferase(decarboxylating) (IR01826)
   L-Alanine + H+ + 6-Carboxyhexanoyl-CoA -> CoA + CO2 + 8-Amino-7-oxononanoate  (cytosol)
   Genes: PP0363

545. (S)-Hydroxydecanoyl-CoA hydro-lyase (RR04090)
   (S)-Hydroxydecanoyl-CoA <-> H2O + trans-Dec-2-enoyl-CoA  (cytosol)
   Genes: PP2136 or PP3283 or PP3491 or PP2217 or PP4066 or PP1412 or PP1845 or PP4030

546. D-Glucitol:NAD+ 2-oxidoreductase (RR00540)
   NAD+ + D-Sorbitol <-> NADH + H+ + D-Fructose  (cytosol)
   Genes: PP0552

547. 2'-Deoxyadenosine 5'-monophosphate phosphohydrolase (RR01145)
   H2O + dAMP <-> Orthophosphate + Deoxyadenosine  (cytosol)
   Genes: PP1414 or PP1620 or PP2531

548. Deoxyadenosine aminohydrolase (IR01474)
   H2O + H+ + Deoxyadenosine -> NH4+ + Deoxyinosine  (cytosol)
   Genes: PP0591

549. (S)-3-Hydroxytetradecanoyl-CoA hydro-lyase (RR04086)
   (S)-3-Hydroxytetradecanoyl-CoA <-> H2O + trans-Tetradec-2-enoyl-CoA  (cytosol)
   Genes: PP2136 or PP3283 or PP3491 or PP2217 or PP4066 or PP1412 or PP1845 or PP4030

550. 4-Carboxymuconolactone carboxy-lyase (RR02006)
   H+ + 2-Carboxy-2,5-dihydro-5-oxofuran-2-acetate <-> CO2 + 2-Oxo-2,3-dihydrofuran-5-acetate  (cytosol)
   Genes: PP1381 or PP3648

551. 2-Oxo-2,5-dihydrofuran-5-acetate delta3-delat2-isomerase (RR02374)
   2,5-Dihydro-5-oxofuran-2-acetate <-> 2-Oxo-2,3-dihydrofuran-5-acetate  (cytosol)
   Genes: PP3714

552. 4-Carboxymethylbut-3-en-4-olide enol-lactonohydrolase (IR01726)
   H2O + 2-Oxo-2,3-dihydrofuran-5-acetate -> H+ + 3-Oxoadipate  (cytosol)
   Genes: PP1380

553. Palmitate:CoA ligase (AMP-forming) (RR00812)
   ATP + CoA + Palmitate <-> Pyrophosphate + AMP + Palmitoyl-CoA  (cytosol)
   Genes: PP4549 or PP3458 or PP4550

554. Palmitoyl-CoA:oxygen 2-oxidoreductase (IR00811)
   FAD + Palmitoyl-CoA -> FADH2 + trans-Hexadec-2-enoyl-CoA  (cytosol)
   Genes: PP2437 or PP2793 or PP1893

555. (S)-3-Hydroxyhexadecanoyl-CoA hydro-lyase (RR04085)
   (S)-3-Hydroxyhexadecanoyl-CoA <-> H2O + trans-Hexadec-2-enoyl-CoA  (cytosol)
   Genes: PP2136 or PP3283 or PP3491 or PP2217 or PP4066 or PP1412 or PP1845 or PP4030

556. (S)-Hydroxyhexanoyl-CoA hydro-lyase (RR04095)
   (S)-Hydroxyhexanoyl-CoA <-> H2O + trans-Hex-2-enoyl-CoA  (cytosol)
   Genes: PP2136 or PP3283 or PP3491 or PP2217 or PP4066 or PP1412 or PP1845 or PP4030

557. Hexanoyl-CoA:NAD+ trans-2-oxidoreductase (RR04096)
   NAD+ + Hexanoyl-CoA <-> NADH + H+ + trans-Hex-2-enoyl-CoA  (cytosol)
   Genes: PP4948

558. 3-Isopropylmalate:NAD+ oxidoreductase (RR02468)
   NAD+ + 3-Isopropylmalate <-> NADH + H+ + 3-Carboxy-4-methyl-2-oxopentanoate  (cytosol)
   Genes: PP1988

559. 4-Methyl-2-oxopentanoate + CO2 >=<3-Carboxy-4-methyl-2-oxopentanoate (R) (IR08155)
   H+ + 3-Carboxy-4-methyl-2-oxopentanoate -> CO2 + 4-Methyl-2-oxopentanoate  (cytosol)

560. L-Leucine:NAD+ oxidoreductase(deaminating) (RR00708)
   H2O + NAD+ + L-Leucine <-> NADH + H+ + 4-Methyl-2-oxopentanoate + NH4+  (cytosol)
   Genes: PP4617

561. 4-Methyl-2-oxopentanoate:NAD+ oxidoreductase(CoA-mehtylpropanoylating) (IR03777)
   NAD+ + CoA + 4-Methyl-2-oxopentanoate -> NADH + CO2 + 3-Methylbutanoyl-CoA  (cytosol)
   Genes: PP4404 and PP4401 and PP4402 and PP4403

562. 3-Methylbutanoyl-CoA:(acceptor) 2,3-oxidoreductase (IR02277)
   FAD + 3-Methylbutanoyl-CoA -> FADH2 + 3-Methylcrotonyl-CoA  (cytosol)
   Genes: PP2437 or PP2793 or PP4064

563. 3-Hydroxyisopentyl-CoA hydro-lyase (RR02299)
   3-Hydroxyisovaleryl-CoA <-> H2O + 3-Methylcrotonyl-CoA  (cytosol)
   Genes: PP2136 or PP3283 or PP3491 or PP2217 or PP4066 or PP1412 or PP1845 or PP4030

564. 3-Methylcrotonoyl-CoA:carbon-dioxide ligase (ADP-forming) (IR02300)
   ATP + HCO3- + 3-Methylcrotonyl-CoA -> ADP + Orthophosphate + H+ + 3-Methylglutaconyl-CoA  (cytosol)
   Genes: PP4065 and PP4067

565. (S)-3-Hydroxy-3-methylglutaryl-CoA hydro-lyase (R) (IR05519)
   H2O + 3-Methylglutaconyl-CoA -> (S)-3-Hydroxy-3-methylglutaryl-CoA  (cytosol)
   Genes: PP4066

566. (S)-3-Hydroxy-3-methylglutaryl-CoA acetoacetate-lyase (IR00832)
   (S)-3-Hydroxy-3-methylglutaryl-CoA -> Acetyl-CoA + Acetoacetate  (cytosol)
   Genes: PP3540

567. 4-Methyl-2-oxopentanoate:lipoamide oxidoreductase(decarboxylatingand acceptor-2-methylpropanoylating) (IR00935)
   H+ + 4-Methyl-2-oxopentanoate + Lipoamide -> CO2 + S-(3-Methylbutanoyl)-dihydrolipoamide  (cytosol)
   Genes: PP4404 and PP4401 and PP4402 and PP4403

568. ATP:nucleoside-diphosphate phosphatransferase (RR02032)
   ATP + H+ + dIDP <-> ADP + dITP  (cytosol)
   Genes: PP0849

569. ATP:polyphosphate phosphotransferase (RR00098)
   ATP + Pyrophosphate <-> ADP + Inorganic triphosphate  (cytosol)
   Genes: PP5217

570. Cobalt-precorrin 6 + NADPH + H+ >=< Cobalt-dihydro-precorrin 6 +NADP+ (RR03162)
   NADPH + H+ + Cobalt-precorrin 6 <-> NADP+ + Cobalt-dihydro-precorrin 6  (cytosol)
   Genes: PP4832

571. (S)-3-Hydroxydodecanoyl-CoA hydro-lyase (RR02322)
   (S)-3-Hydroxydodecanoyl-CoA <-> H2O + 2-trans-Dodecenoyl-CoA  (cytosol)
   Genes: PP2136 or PP3283 or PP3491 or PP2217 or PP4066 or PP1412 or PP1845 or PP4030

572. succinate dehyrdogenase (RR04368)
   FADH2 + Ubiquinone-8 <-> FAD + Ubiquinol-8  (cytosol)
   Genes: PP4190 and PP4191 and PP4192 and PP4193

573. Propanoate:CoA ligase (AMP-forming) (RR00827)
   ATP + 2 H+ + Propanoate <-> Pyrophosphate + Propinol adenylate  (cytosol)
   Genes: PP4702 or PP4487 or PP2351 or PP2213

574. D-Glucuronolactone lactonohydrolase (RR03664)
   H2O + D-Glucuronolactone <-> H+ + D-Glucuronate  (cytosol)

575. adenylate kinase (RR08879)
   ATP + AMP <-> 2 ADP  (cytosol)
   Genes: PP1506

576. NH4+-NH3 equilibration (RR09005)
   NH4+ <-> NH3 + H+  (cytosol)

577. Itaconate:CoA ligase (ADP-forming) (RR01349)
   ATP + CoA + 3 H+ + Itaconate <-> ADP + Orthophosphate + Itaconyl-CoA  (cytosol)
   Genes: PP4185 and PP4186

578. D-galactarate hydro-lyase (RR03004)
   D-Galactarate <-> H2O + 5-Dehydro-4-deoxy-D-glucarate  (cytosol)
   Genes: PP3601

579. 5-Dehydro-4-deoxy-D-glucarate hydro-lyase (decarboxylating) (RR01269)
   2 H+ + 5-Dehydro-4-deoxy-D-glucarate <-> H2O + CO2 + 2,5-Dioxopentanoate  (cytosol)
   Genes: PP3599

580. D-Glucarate hydro-lyase (RR01594)
   D-Glucarate <-> H2O + 5-Dehydro-4-deoxy-D-glucarate  (cytosol)
   Genes: PP4757

581. L-Valine:NAD+ oxidoreductase(deaminating) (RR03658)
   H2O + NAD+ + L-Valine <-> NADH + H+ + 3-Methyl-2-oxobutanoate + NH4+  (cytosol)
   Genes: PP4617

582. 3-Methyl-2-oxobutanoate:NAD+ oxidoreductase(CoA-mehtylpropanoylating) (IR00764)
   NAD+ + CoA + 3-Methyl-2-oxobutanoate -> NADH + CO2 + 2-Methylpropanoyl-CoA  (cytosol)
   Genes: PP4404 and PP4401 and PP4402 and PP4403

583. 2-Methylpropanoyl-CoA:(acceptor) 2,3-oxidoreductase (IR01534)
   FAD + 2-Methylpropanoyl-CoA -> FADH2 + 2-Methylprop-2-enoyl-CoA  (cytosol)
   Genes: PP2437 or PP2793

584. (S)-3-Hydroxyisobutyryl-CoA hydro-lyase (IR02357)
   H2O + 2-Methylprop-2-enoyl-CoA -> (S)-3-Hydroxyisobutyryl-CoA  (cytosol)
   Genes: PP2136 or PP3283 or PP3491 or PP2217 or PP4066 or PP1412 or PP1845 or PP4030

585. (S)-3-Hydroxyisobutyryl-CoA hydrolase (IR04182)
   H2O + (S)-3-Hydroxyisobutyryl-CoA -> CoA + (S)-3-Hydroxyisobutyrate  (cytosol)